TBepi3256 (celawson87/reverseEcology): Terpenoid backbone biosynthesis
Organism: an organism or community that the file does not name
7 reactions and 4 genes.
The model file names no subsystems; reactions are grouped by the subsystem or pathway that their identifiers have in BiGG, VMH, KEGG or MetaCyc, so a group may be only a fragment of its pathway.

- ATP + 4--cytidine5-diphospho-2-C-methyl-D-erythritol <-> ADP + 2-phospho-4--cytidine5-diphospho-2-C-methyl-D-erythritol in the cytosol. ATP: 4-(Cytidine 5'-diphospho)-2-C-methyl-D-erythritol (EC 2.7.1.148), encoded by TBepi3256_CDS_1610.
- NADPH + H+ + 1-Hydroxy-2-methyl-2-butenyl 4-diphosphate -> H2O + NADP + Isopentenyldiphosphate in the cytosol. isopentenyl-diphosphate:NAD(P)+ oxidoreductase (EC 1.17.1.2), encoded by TBepi3256_CDS_1526.
- 7 Isopentenyldiphosphate + trans,trans,cis-Geranylgeranyl diphosphate -> 7 PPi + Bactoprenyl diphosphate in the cytosol. di-trans,poly-cis-Decaprenyl-diphosphate:isopentenyl-diphosphate (EC 2.5.1.31), encoded by TBepi3256_CDS_140.
- NADPH + H+ + 1-Hydroxy-2-methyl-2-butenyl 4-diphosphate -> H2O + NADP + DMAPP in the cytosol. dimethyallyl diphosphate:NADP+ oxidoreductase (EC 1.17.1.2), encoded by TBepi3256_CDS_1526.
- NADP + 2-C-methyl-D-erythritol4-phosphate <-> NADPH + H+ + 1-deoxy-D-xylulose5-phosphate in the cytosol. 1-Deoxy-D-xylulose-5-phosphate isomeroreductase (EC 1.1.1.267), encoded by TBepi3256_CDS_1647.
- NADH + H+ + 1-Hydroxy-2-methyl-2-butenyl 4-diphosphate -> H2O + NAD + Isopentenyldiphosphate in the cytosol. 1-hydroxy-2-methyl-2-(E)-butenyl 4-diphosphate reductase (ipdp) (EC 1.17.1.2), encoded by TBepi3256_CDS_1526.
- NADH + H+ + 1-Hydroxy-2-methyl-2-butenyl 4-diphosphate -> H2O + NAD + DMAPP in the cytosol. 1-hydroxy-2-methyl-2-(E)-butenyl 4-diphosphate reductase (dmpp) (EC 1.17.1.2), encoded by TBepi3256_CDS_1526.